Ubiquinone and other terpenoid-quinone biosynthesis in an organism or community that the file does not name
Subsystem of gapfilled_cpd00016_c0 (C-CoMP-STC/GEM-mit1002), a genome-scale metabolic model of an organism or community that the file does not name. It holds 11 reactions and 12 genes.
The model file names no subsystems; reactions are grouped by the subsystem or pathway that their identifiers have in BiGG, VMH, KEGG or MetaCyc, so a group may be only a fragment of its pathway.

reaction | equation | compartment | EC | gene rule | PMID
L-Tyrosine:2-oxoglutarate aminotransferase | 2-Oxoglutarate + L-Tyrosine <-> L-Glutamate + p-hydroxyphenylpyruvate | cytosol | 2.6.1.1, 2.6.1.5, 2.6.1.57 | 2548 or 2073 or 2183 | -
4-Hydroxyphenylpyruvate:oxygen oxidoreductase (hydroxylating,decarboxylating) | O2 + p-hydroxyphenylpyruvate -> CO2 + Homogentisate | cytosol | 1.13.11.27 | 1490 | -
chorismate pyruvate-lyase (4-hydroxybenzoate-forming) | Chorismate -> Pyruvate + 4-Hydroxybenzoate | cytosol | 4.1.3.40 | 64 | -
solanesyl-diphosphate:4-hydroxybenzoate nonaprenyltransferase | 4-Hydroxybenzoate + Solanesyl diphosphate -> PPi + H+ + Nonaprenyl-4-hydroxybenzoate | cytosol | 2.5.1.39 | 65 | -
all-trans-octaprenyl-diphosphate:4-hydroxybenzoate 3-octaprenyltransferase | 4-Hydroxybenzoate + Farnesylfarnesylgeraniol -> PPi + H+ + 3-Octaprenyl-4-hydroxybenzoate | cytosol | 2.5.1.-, 2.5.1.39 | 65 | -
3-octaprenyl-4-hydroxybenzoate carboxy-lyase | H+ + 3-Octaprenyl-4-hydroxybenzoate -> CO2 + 2-Octaprenylphenol | cytosol | 4.1.1.- | 3497 | -
rxn03394 | NADPH + O2 + H+ + 2-Octaprenylphenol -> H2O + NADP + 2-Octaprenyl-6-hydroxyphenol | cytosol | 1.14.13.- | 2881 | -
S-adenosyl-L-methionine:3-(all-trans-octaprenyl)benzene-1,2-diol 2-O-methyltransferase | S-Adenosyl-L-methionine + 2-Octaprenyl-6-hydroxyphenol <-> S-Adenosyl-homocysteine + H+ + 2-Octaprenyl-6-methoxyphenol | cytosol | 2.1.1.222 | 3656 or 2109 or 3656 or 2109 | -
3-demethylubiquinone-9 3-o-methyltransferase | S-Adenosyl-L-methionine + 2-Octaprenyl-3-methyl-5-hydroxy-6-methoxy-1,4-benzoquinone <-> S-Adenosyl-homocysteine + H+ + Ubiquinone-8 | cytosol | 2.1.1.64 | 3656 or 2109 or 3656 or 2109 | -
rxn03396 | NADPH + O2 + 2-Octaprenyl-6-methoxyphenol -> H2O + NADP + H+ + 2-Octaprenyl-6-methoxy-1,4-benzoquinone | cytosol | 1.14.13.- | 2882 | -
2-Octaprenyl-3-methyl-6-methoxy-1,4-benzoquinone ,NADPH2:oxygen oxidoreductase | NADPH + O2 + H+ + 2-Octaprenyl-3-methyl-6-methoxy-1,4-benzoquinone -> H2O + NADP + 2-Octaprenyl-3-methyl-5-hydroxy-6-methoxy-1,4-benzoquinone | cytosol | 1.14.13.- | 1428 | -